Organism: Rattus norvegicus
Category: Metabolite Pathway / Metabolic
Propagated by homology from SMP0020380

## Reactions among these elements
1. Dihydroxyacetone phosphate + NADH => Glycerol 3-phosphate + NAD; enzyme: Glycerol-3-phosphate dehydrogenase [NAD(+)], cytoplasmic
2. Tetracosanoyl-CoA   + Glycerol 3-phosphate => Coenzyme A + LysoPA(24:0/0:0); enzyme: Glycerol-3-phosphate acyltransferase (Gpat2)
3. LysoPA(24:0/0:0) + Nervonoyl-CoA => Coenzyme A + PA(24:0/24:1(15Z)); enzyme: 1-Acyl-sn-glycerol-3-phosphate acyltransferase
4. PA(24:0/24:1(15Z)) + Water => DG(24:0/24:1(15Z)/0:0) + Phosphate; enzyme: Phosphatidate phosphatase
5. DG(24:0/24:1(15Z)/0:0) + Osbondoyl-CoA => TG(24:0/24:1(15Z)/22:5(4Z,7Z,10Z,13Z,16Z)) + Coenzyme A; enzyme: Diacylglycerol O-acyltransferase

## Proteins
Glycerol-3-phosphate dehydrogenase [NAD(+)], cytoplasmic (Gpd1, Q5I0F4)

## Metabolites
Coenzyme A; DG(24:0/24:1(15Z)/0:0); Dihydroxyacetone phosphate; Glycerol 3-phosphate; Hydrogen Ion; LysoPA(24:0/0:0); NAD; NADH; Nervonoyl-CoA; Osbondoyl-CoA; PA(24:0/24:1(15Z)); Phosphate; Tetracosanoyl-CoA  ; TG(24:0/24:1(15Z)/22:5(4Z,7Z,10Z,13Z,16Z)); Water

## Summary
A triglyceride (TG, triacylglycerol, TAG, or triacylglyceride) is an ester derived from glycerol and three fatty acids. Triglycerides are the main constituents of body fat in humans and other animals, as well as vegetable fat. They are also present in the blood to enable the bidirectional transference of adipose fat and blood glucose from the liver, and are a major component of human skin oils. (Wikipedia) De novo biosynthesis of triglycerides is also known as the phosphatidic acid pathway, and it is mainly associated with the liver and adipose tissue. All membrane-localized enzymes are coloured dark green in the image. First, dihydroxyacetone phosphate (or glycerone phosphate) from glycolysis is used by the cytosolic enzyme glycerol-3-phosphate dehydrogenase [NAD(+)] to synthesize sn-glycerol 3-phosphate. Second, the mitochondrial outer membrane enzyme glycerol-3-phosphate acyltransferase esterifies an acyl-group to the sn-1 position of sn-glycerol 3-phosphate to form 1-acyl-sn-glycerol 3-phosphate (lysophosphatidic acid or LPA). The next three steps are localized to the endoplasmic reticulum membrane. The enzyme 1-acyl-sn-glycerol-3-phosphate acyltransferase converts LPA into phosphatidic acid (1,2-diacyl-sn-glycerol 3-phosphate) by esterifying an acyl-group to the sn-2 position of the glycerol backbone. Next, magnesium-dependent phosphatidate phosphatase catalyzes the conversion of phosphatidic acid into diacylglycerol. Last, the enzyme diacylglycerol O-acyltransferase synthesizes triacylglycerol from diacylglycerol and a fatty acyl-CoA.

## References
PMID 15057822, PMID 22673903

Pathway: De Novo Triacylglycerol Biosynthesis TG(24:0/24:1(15Z)/22:5(4Z,7Z,10Z,13Z,16Z)) (SMP0170196)